One subsystem of Path2Models BMID000000140430, a genome-scale metabolic model of Methylomicrobium alcaliphilum (strain DSM 19304 / NCIMB 14124 / VKM B-2133 / 20Z): 5 reactions and 9 genes.
The model assigns no subsystems; reactions are grouped by the KEGG pathway of their KEGG reaction, so a group may be only a fragment of its pathway. Arrows are two-way because the pipeline did not curate directions.

1. R03898, EC 4.2.1.35
   H2O + citraconate(2-) ⇌ D-erythro-3-methylmalate(2-)  (intracellular)
   Genes: MEALZ_3528 or MEALZ_3529

2. (2R,3S)-3-methylmalate:NAD+ oxidoreductase, EC 1.1.1.85, 1.1.1.n5
   NADH(2-) + CO(2) + 2-oxobutanoate ⇌ D-erythro-3-methylmalate(2-) + NAD(+)  (intracellular)
   Genes: MEALZ_1502

3. (R)-2-Methylmalate hydro-lyase, EC 4.2.1.35
   H2O + citraconate(2-) ⇌ D-citramalate(2-)  (intracellular)
   Genes: MEALZ_3528 or MEALZ_3529

4. pyruvate:pyruvate acetaldehydetransferase (decarboxylating), EC 2.2.1.6, 4.1.3.18
   H(+) + 2 pyruvate ⇌ CO(2) + 2-acetyllactate  (intracellular)
   Genes: MEALZ_3315 or MEALZ_3316 or MetaCyc_GJFB_3332_MONOMER or MetaCyc_GJFB_3333_MONOMER

5. Itaconate:CoA ligase (ADP-forming), EC 6.2.1.5
   CoA + itaconate(2-) + ATP ⇌ itaconyl-CoA(5-) + ADP + phosphate  (intracellular)
   Genes: MEALZ_3290 or MEALZ_3291

Subsystem: C5-Branched dibasic acid metabolism